gapfilled_cpd02229_c0 (C-CoMP-STC/GEM-mit1002): Ubiquinone and other terpenoid-quinone biosynthesis
Organism: an organism or community that the file does not name
11 reactions and 12 genes.
The model file names no subsystems; reactions are grouped by the subsystem or pathway that their identifiers have in BiGG, VMH, KEGG or MetaCyc, so a group may be only a fragment of its pathway.

1. L-Tyrosine:2-oxoglutarate aminotransferase, EC 2.6.1.1, 2.6.1.5, 2.6.1.57
   2-Oxoglutarate + L-Tyrosine ⇌ L-Glutamate + p-hydroxyphenylpyruvate  (cytosol)
   Genes: 2548 or 2073 or 2183

2. 4-Hydroxyphenylpyruvate:oxygen oxidoreductase (hydroxylating,decarboxylating), EC 1.13.11.27
   O2 + p-hydroxyphenylpyruvate → CO2 + Homogentisate  (cytosol)
   Genes: 1490

3. chorismate pyruvate-lyase (4-hydroxybenzoate-forming), EC 4.1.3.40
   Chorismate → Pyruvate + 4-Hydroxybenzoate  (cytosol)
   Genes: 64

4. solanesyl-diphosphate:4-hydroxybenzoate nonaprenyltransferase, EC 2.5.1.39
   4-Hydroxybenzoate + Solanesyl diphosphate → PPi + H+ + Nonaprenyl-4-hydroxybenzoate  (cytosol)
   Genes: 65

5. all-trans-octaprenyl-diphosphate:4-hydroxybenzoate 3-octaprenyltransferase, EC 2.5.1.-, 2.5.1.39
   4-Hydroxybenzoate + Farnesylfarnesylgeraniol → PPi + H+ + 3-Octaprenyl-4-hydroxybenzoate  (cytosol)
   Genes: 65

6. 3-octaprenyl-4-hydroxybenzoate carboxy-lyase, EC 4.1.1.-
   H+ + 3-Octaprenyl-4-hydroxybenzoate → CO2 + 2-Octaprenylphenol  (cytosol)
   Genes: 3497

7. rxn03394, EC 1.14.13.-
   NADPH + O2 + H+ + 2-Octaprenylphenol → H2O + NADP + 2-Octaprenyl-6-hydroxyphenol  (cytosol)
   Genes: 2881

8. S-adenosyl-L-methionine:3-(all-trans-octaprenyl)benzene-1,2-diol 2-O-methyltransferase, EC 2.1.1.222
   S-Adenosyl-L-methionine + 2-Octaprenyl-6-hydroxyphenol ⇌ S-Adenosyl-homocysteine + H+ + 2-Octaprenyl-6-methoxyphenol  (cytosol)
   Genes: 3656 or 2109 or 3656 or 2109

9. 3-demethylubiquinone-9 3-o-methyltransferase, EC 2.1.1.64
   S-Adenosyl-L-methionine + 2-Octaprenyl-3-methyl-5-hydroxy-6-methoxy-1,4-benzoquinone ⇌ S-Adenosyl-homocysteine + H+ + Ubiquinone-8  (cytosol)
   Genes: 3656 or 2109 or 3656 or 2109

10. rxn03396, EC 1.14.13.-
   NADPH + O2 + 2-Octaprenyl-6-methoxyphenol → H2O + NADP + H+ + 2-Octaprenyl-6-methoxy-1,4-benzoquinone  (cytosol)
   Genes: 2882

11. 2-Octaprenyl-3-methyl-6-methoxy-1,4-benzoquinone ,NADPH2:oxygen oxidoreductase, EC 1.14.13.-
   NADPH + O2 + H+ + 2-Octaprenyl-3-methyl-6-methoxy-1,4-benzoquinone → H2O + NADP + 2-Octaprenyl-3-methyl-5-hydroxy-6-methoxy-1,4-benzoquinone  (cytosol)
   Genes: 1428